filtered-Reactions.tbl (DriesClose/Validation-PaRMMoSaHN): tetracenomycin C biosynthesis
Organism: an organism or community that the file does not name
3 reactions and 7 genes.

- H+ + Malonyl-CoA => CO2 + Acetyl-CoA in the cytosol. malonyl-CoA carboxy-lyase (acetyl-CoA-forming) (EC 4.1.1.9), encoded by NOEMGP_14440.
- Methylmalonyl-CoA => CO2 + Propionyl-CoA in the cytosol. Methylmalonyl-CoA carboxy-lyase (EC 4.1.1.9), encoded by NOEMGP_14440.
- H+ + L-methylmalonyl-CoA => CO2 + Propionyl-CoA in the cytosol. methylmalonyl-CoA carboxy-lyase (EC 7.2.4.3, 4.1.1.41), encoded by (NOEMGP_03755 or NOEMGP_09870 or NOEMGP_18310) and (NOEMGP_03770 or NOEMGP_04045 or NOEMGP_11075 or NOEMGP_14440).

Genes: NOEMGP_14440, NOEMGP_03755, NOEMGP_09870, NOEMGP_18310, NOEMGP_03770, NOEMGP_04045, NOEMGP_11075